Galactose metabolism in Escherichia coli KTE130
Subsystem of AGORA2 Escherichia coli KTE130, a genome-scale metabolic model of Escherichia coli KTE130, version 2.01. It holds 13 reactions and 23 genes.

reaction | equation | compartment | EC | gene rule | PMID
2-dehydro-3-deoxy-6-phosphogalactonate aldolase | 2-Dehydro-3-deoxy-D-galactonate 6-phosphate <=> Glyceraldehyde 3-phosphate + Pyruvate | cytosol | 4.1.2.21 | A1YG_RS01505 or A1YG_RS04740 | -
Tagatose-bisphosphate aldolase | D-Tagatose 1,6-biphosphate <=> Dihydroxyacetone phosphate + Glyceraldehyde 3-phosphate | cytosol | 4.1.2.40 | A1YG_RS04340 | -
galactose-6-phosphate isomerase | 6-Phospho-D-galactose <=> D-Tagatose 6-phosphate | cytosol | 5.3.1.26 | A1YG_RS21745 or WP_000151748.1 | -
Galactitol-1-phosphate dehydrogenase | Galactitol 1-phosphate + NAD+ <=> H+ + NADH + D-Tagatose 6-phosphate | cytosol | 1.1.1.251 | (WP_000844219.1 or A1YG_RS20780 or A1YG_RS10290 or WP_016247927.1) or (WP_000844219.1 or A1YG_RS20780 or A1YG_RS10290 or WP_016247927.1) | -
galactonate dehydratase | D-Galactonate => 2-Dehydro-3-deoxy-D-galactonate + H2O | cytosol | 4.2.1.6 | A1YG_RS01510 or A1YG_RS01510 | -
galactitol-1-phosphate:NAD+ oxidoreductase | Galactitol 1-phosphate + NAD+ <=> L-Tagatose 6-phosphate + NADH | cytosol | - | WP_016247927.1 or A1YG_RS10290 or A1YG_RS20780 or WP_000844219.1 | -
3-Ketolactose galactohydrolase | 3-Ketolactose + H2O <=> 3-Keto-beta-D-galactose + beta D-glucose | cytosol | - | A1YG_RS19520 or WP_000177906.1 | -
b-galactosidase | H2O + Lactose => D-Galactose + D-glucose | cytosol | 3.2.1.23 | (A1YG_RS19520 or WP_000177906.1) or (WP_000177906.1 or A1YG_RS19520) | -
Galactokinase | ATP + D-Galactose => ADP + D-galactopyranose 1-phosphate + H+ | cytosol | 2.7.1.6 | WP_000053415.1 or A1YG_RS17755 | -
Galactose-1-Phosphate Uridylyltransferase | D-galactopyranose 1-phosphate + H+ + UTP <=> Diphosphate + UDP-D-galactose(2-) | cytosol | 2.7.7.10, 2.7.7.64 | WP_000191497.1 or A1YG_RS17750 | -
UDPglucose 4-Epimerase | UDPglucose <=> UDP-D-galactose(2-) | cytosol | 5.1.3.2 | WP_001265438.1 or A1YG_RS17745 or A1YG_RS10500 | -
UDPglucose-Hexose-1-Phosphate Uridylyltransferase | D-galactopyranose 1-phosphate + UDPglucose <=> D-Glucose 1-phosphate + UDP-D-galactose(2-) | cytosol | 2.7.7.12 | - | -
UTP-Glucose-1-Phosphate Uridylyltransferase | D-Glucose 1-phosphate + H+ + UTP <=> Diphosphate + UDPglucose | cytosol | 2.7.7.9 | A1YG_RS15145 or WP_000183060.1 or A1YG_RS10505 or WP_000718995.1 | -

Genes: A1YG_RS01505, A1YG_RS04740, A1YG_RS21745, WP_000151748.1, A1YG_RS01510, WP_000053415.1, A1YG_RS17755, WP_000191497.1, A1YG_RS17750, A1YG_RS15145, WP_000183060.1, A1YG_RS10505, WP_000718995.1, WP_000844219.1, A1YG_RS20780, A1YG_RS10290, WP_016247927.1, A1YG_RS19520, WP_000177906.1, A1YG_RS04340, WP_001265438.1, A1YG_RS17745, A1YG_RS10500